bg11-EX_photon_e:95.61-wt_30Context_Model (extrevaro/e-merlin), a genome-scale metabolic model of an organism or community that the file does not name: subsystems with one or two reactions
The model file names no subsystems; reactions are grouped by the subsystem or pathway that their identifiers have in BiGG, VMH, KEGG or MetaCyc, so a group may be only a fragment of its pathway.

Tyrosine metabolism
- H+ + 3,4-Dihydroxymandelaldehyde + NADH <=> 3,4-Dihydroxyphenylethyleneglycol + NAD+ in the cytosol. 3,4-Dihydroxyphenylethyleneglycol NAD+ oxidoreductase (EC 1.1.1.1), encoded by SGL_RS04900.
- 3-(4-Hydroxyphenyl)pyruvate + O2 => Homogentisate C8H7O4 + CO2 in the cytosol. 4 Hydroxyphenylpyruvateoxygen oxidoreductase (EC 1.13.11.27), encoded by SGL_RS15355.

Heme Degradation
- 5 H+ + 3 NADPH + 3 O2 + Protoheme C34H30FeN4O4 => 3 H2O + 3 NADP+ + Biliverdin cytosol + Fe2+ + Carbon monoxide in the cytosol. Heme oxygenase 1 (EC 1.14.99.3), encoded by SGL_RS03350 or SGL_RS10385.
- H+ + NADPH + Biliverdin cytosol => NADP+ + Bilirubin cytosol in the cytosol. Nad(p)h biliverdin reductase (EC 1.3.1.24), encoded by SGL_RS02995.

cyanophycin metabolism
- 2 H2O + Cyanophycin (multi-Larginyl-poli [L--aspartic acid]) polimer (n+2) => L-Aspartate + Cyanophycin (multi-Larginyl-poli [L--aspartic acid]) polimer (n) + L-Arginine in the cytosol. Cyanophycinase, encoded by SGL_RS08655.
- 2 ATP C10H12N5O13P3 + L-Aspartate + Cyanophycin (multi-Larginyl-poli [L--aspartic acid]) polimer (n) + L-Arginine => 2 ADP C10H12N5O10P2 + 2 H+ + 2 Phosphate + Cyanophycin (multi-Larginyl-poli [L--aspartic acid]) polimer (n+2) in the cytosol. Cyanophycin sinthetase, encoded by SGL_RS08660.

PHB byosynthesis
- H+ + NADPH + Acetoacetyl-CoA => NADP+ + (R)-3-Hydroxybutyryl-CoA in the cytosol. Acetoacetyl CoA reductase (EC 1.1.1.36), encoded by SGL_RS08625.
- (R)-3-Hydroxybutyryl-CoA + Growing PHB granule => CoA + PHB granule in the cytosol. PHB synthetasa, encoded by SGL_RS06265 and SGL_RS06270.

ROS Detoxification
- 2 Hydrogen peroxide => 2 H2O + O2 in the cytosol. Catalase (EC 1.11.1.21, 1.11.1.6), encoded by SGL_RS09095.

Cofactor and Prosthetic Group Biosynthesis, Porphyrin and Chlorophyll Metabolism
- H2O + ATP C10H12N5O13P3 + Co2+ + Hydrogenobyrinate a,c diamide => ADP C10H12N5O10P2 + 2 H+ + Phosphate + Cob(II)yrinate a,c diamide in the cytosol. Cobaltochelatase (EC 6.6.1.2), encoded by SGL_RS06070 or SGL_RS10270.

Pyrimidine metabolism
- H2O + H+ + CTP C9H12N3O14P3 => Ammonium + UTP C9H11N2O15P3 in the cytosol. DCTP deaminase (EC 3.5.4.13), encoded by SGL_RS10020.
- H+ + Phosphoenolpyruvate + IDP C10H11N4O11P2 => Pyruvate + ITP C10H11N4O14P3 in the cytosol. Pyruvate kinase(5) (EC 2.7.1.40), encoded by SGL_RS07035 or SGL_RS15640.

Purine metabolism
- 5-Amino-1-(5-Phospho-D-ribosyl)imidazole-4-carboxamide + Diphosphate <=> 5-Phospho-alpha-D-ribose 1-diphosphate + C04051 in the cytosol. Adenine phosphoribosyltransferase (EC 2.4.2.7), encoded by SGL_RS09235.
- ATP C10H12N5O13P3 + IDP C10H11N4O11P2 <=> ADP C10H12N5O10P2 + ITP C10H11N4O14P3 in the cytosol. Nucleoside diphosphate kinase  ATPIDP (EC 2.7.4.6), encoded by SGL_RS12365.

Nucleotide Metabolism
- ATP C10H12N5O13P3 + Ammonium + UTP C9H11N2O15P3 => ADP C10H12N5O10P2 + 2 H+ + Phosphate + CTP C9H12N3O14P3 in the cytosol. CTP synthase  NH3 (EC 6.3.4.2), encoded by SGL_RS10805.

Thiamine metabolism
- 2 H+ + 5-amino-1-(5-phospho-D-ribosyl)imidazole => Phosphate + 4-Amino-5-hydroxymethyl-2-methylpyrimidine + Glycolaldehyde in the cytosol. 4 amino 5 hydroxymethyl 2 methylpyrimidine synthetase, encoded by SGL_RS15825.
- Oxidized ferredoxin + L-Cysteine + L-Tyrosine + 1-deoxy-D-xylulose => H2O + H+ + CO2 + Pyruvate + Ammonium + Reduced ferredoxin + 4-Hydroxy-benzyl alcohol + 4-Methyl-5-(2-hydroxyethyl)-thiazole in the cytosol. Thiazole synthesis from xylulose, encoded by SGL_RS13810 or SGL_RS14260.

IMP Biosynthesis
- CO2 + 5-amino-1-(5-phospho-D-ribosyl)imidazole <=> H+ + 5-amino-1-(5-phospho-D-ribosyl)imidazole-4-carboxylate in the cytosol. Phosphoribosylaminoimidazole carboxylase (EC 4.1.1.21), encoded by SGL_RS16805 and SGL_RS18210.

Folate biosynthesis
- Dihydroneopterin => Glycolaldehyde + 2 Amino 4 hydroxy 6 hydroxymethyl 7 8 dihydropteridine C7H9N5O2 in the cytosol. Dihydroneopterin aldolase, encoded by SGL_RS11510.

Glutathione metabolism
- Hydrogen peroxide + 2 Reduced glutathione <=> 2 H2O + Oxidized glutathione in the cytosol. Glutathione peridoxase (EC 1.11.1.9), encoded by SGL_RS08615 or SGL_RS11045.
- H2O + Reduced glutathione => L-Glutamate + Cys Gly C5H10N2O3S in the cytosol. Glutathione hydralase (periplasmic) (EC 3.4.19, 3.4.19.13), encoded by SGL_RS10660.

Cholesterol metabolism
- Farnesyl diphosphate + Isopentenyl diphosphate => Diphosphate + Geranylgeranyl diphosphate C20H33O7P2 in the cytosol. Farnesyltranstransferase (EC 2.5.1.29), encoded by SGL_RS02445.

Central Metabolism
- FAD + Glycerol 3-phosphate => Dihydroxyacetone phosphate + FADH2 in the cytosol. Glycerol-3-phosphate dehydrogenase (FAD) (EC 1.1.5.3, 1.1.99.5), encoded by SGL_RS11080.
- H2O + CO2 + D-Ribulose 1,5-bisphosphate => 2 H+ + 2 3-Phospho-D-glycerate in the cytosol. Ribulose-bisphosphate carboxylase (EC 4.1.1.39), encoded by SGL_RS13415 and SGL_RS13425.

Butanoate metabolism
- H2O + CO2 <=> H+ + Bicarbonate in the cytosol. HCO3 equilibration reaction (EC 4.2.1.1), encoded by SGL_RS10110 or SGL_RS13835.

NAD Metabolism
- H+ + 5-Phospho-alpha-D-ribose 1-diphosphate + Nicotinamide => Diphosphate + NMN C11H14N2O8P in the cytosol. NMN synthetase (EC 2.4.2.12), encoded by SGL_RS16035.
- H2O + ATP C10H12N5O13P3 + L-Glutamine + Deamino-NAD+ => H+ + NAD+ + Diphosphate + L-Glutamate + AMP C10H12N5O7P in the cytosol. Nicotinate-mononucleotide adenylyltransferase (EC 6.3.5.1), encoded by SGL_RS11255.

Inositol phosphate metabolism
- D-Glucose 6-phosphate => 1D-myo-Inositol 1-phosphate in the cytosol. Myo Inositol 1 phosphate synthase (EC 5.5.1.4), encoded by SGL_RS06335 or SGL_RS09150.

TCA cycle
- NAD+ + Dihydrolipoamide C8H17NOS2 <=> H+ + NADH + Lipoamide C8H15NOS2 in the cytosol. Pyruvate dehydrogenase (dihydrolipoamide dehydrogenase) reversible (EC 1.8.1, 1.8.1.4), encoded by SGL_RS02780.

Nucleotides
- ATP C10H12N5O13P3 + DIDP; 2'-deoxyinosine-5'-diphosphate(3-) <=> ADP C10H12N5O10P2 + DITP(4-) in the cytosol. Nucleoside-diphosphate kinase (ATP dIDP) (EC 2.7.4.6), encoded by SGL_RS12365.
- ATP C10H12N5O13P3 + H+ + Sulfate => Adenosine 5'-phosphosulfate + Diphosphate in the cytosol. Sulfate adenylyltransferase (EC 2.7.7.4), encoded by SGL_RS11000.

Cofactor biosynthesis: Vitamin B12
- H2O + S-Adenosyl-L-methionine + Precorrin 5 => H+ + Acetate + S-Adenosyl-L-homocysteine + Precorrin 6A in the cytosol. Precorrin 5 <=> Precorrin 6X (EC 2.1.1.152), encoded by SGL_RS06435.
- H+ + Precorrin 8 => Hydrogenobyrinate in the cytosol. Precorrin-8X methylmutase (EC 5.4.99.61), encoded by SGL_RS10490 or SGL_RS11320 or SGL_RS16080.

Gluconeogenesis
- H+ + Pyruvate + Lipoamide C8H15NOS2 => CO2 + S-Acetyldihydrolipoamide in the cytosol. Pyruvate dehydrogenase (lipoamide) (EC 1.2.4.1), encoded by SGL_RS06345.
- CoA + S-Acetyldihydrolipoamide <=> Acetyl-CoA + Dihydrolipoamide C8H17NOS2 in the cytosol. Pyruvate dehydrogenase (dihydrolipoamide) reversible (EC 2.3.1.12, 2.3.1.168), encoded by SGL_RS12465.

Peptidoglycan biosynthesis
- Undecaprenyl-diphospho-N-acetylmuramoyl-(N-acetylglucosamine)-L-ala-D-glu-meso-2,6-diaminopimeloyl-D-ala-D-ala => H+ + Peptidoglycan subunit of Synechocystis sp. PCC8603 + Undecaprenyl diphosphate in the cytosol. Peptidoglycan subunit synthesis Synechocystis sp. PCC6803, encoded by SGL_RS04790 or SGL_RS05320.
- Peptidoglycan subunit of Synechocystis sp. PCC8603 [cytosol] => Peptidoglycan subunit of Synechocystis sp. PCC8603 [periplasm]. Flypase, encoded by SGL_RS14090.

Polyprenyl Metabolism
- Farnesyl diphosphate + 7 Isopentenyl diphosphate => 7 Diphosphate + All trans Decaprenyl diphosphate in the cytosol. Decaprenyl synthase (EC 2.5.1.91), encoded by SGL_RS16700.
- Isopentenyl diphosphate + All trans Decaprenyl diphosphate => Diphosphate + Undecaprenyl diphosphate in the cytosol. Undecaprenyl-diphosphate synthase, encoded by SGL_RS16700.

Aminosugar metabolism
- H2O + UDP-N-acetyl-D-glucosamine <=> H+ + UDP C9H11N2O12P2 + N-Acetyl-D-mannosamine in the cytosol. UDP-N-acetyl-D-glucosamine 2-epimerase (Hydrolysis) (EC 3.2.1.183, 5.1.3.14, 5.1.3.7), encoded by SGL_RS15665.

Tetrahydrobiopterin
- 2-Amino-4-hydroxy-6-(erythro-1,2,3-trihydroxypropyl)dihydropteridine triphosphate => Inorganic triphosphate + 6-Pyruvoyl-5,6,7,8-tetrahydropterin in the cytosol. 6-pyruvoyltetrahydropterin synthase (EC 4.2.3.12), encoded by SGL_RS08710.

Carbon fixation
- O2 + D-Ribulose 1,5-bisphosphate => 2 H+ + 3-Phospho-D-glycerate + 2-Phosphoglycolate in the cytosol. Ribulose-bisphosphate carboxylase (EC 1.13.11, 4.1.1.39), encoded by SGL_RS13415 and SGL_RS13425.

Sulfur Cysteine and methionine metabolism
- 8 H+ + 6 Reduced ferredoxin + Sulfite => 3 H2O + 6 Oxidized ferredoxin + Hydrogen sulfide in the cytosol. Ferredoxin-sulfite reductase (EC 1.8.7.1), encoded by SGL_RS03380.

Terpenoid Biosynthesis
- 3 H+ + 3 NADPH + Geranylgeranyl diphosphate C20H33O7P2 => 3 NADP+ + Phytyl diphosphate in the cytosol. Geranylgeranyl diphosphate reductase (EC 1.3.1.83), encoded by SGL_RS11020.

Transport: Thylakoid Membrane
- O2 [thylakoid lumen] <=> O2 [cytosol]. O2 transport (diffusion), lumen, no gene assigned.
- H2O [thylakoid lumen] <=> H2O [cytosol]. H2O transport via diffusion (tilacoid), encoded by SGL_RS08525.

UREA CYCLE
- H2O + 2 H+ + Urea CH4N2O => CO2 + 2 Ammonium in the cytosol. Urease (EC 3.5.1.5), encoded by SGL_RS03920 and SGL_RS04405 and SGL_RS04480 and SGL_RS05890 and SGL_RS06645 and SGL_RS08455 and SGL_RS11790.

Phylloquinone biosynthesis
- S-Adenosyl-L-methionine + Demethylphylloquinone => H+ + S-Adenosyl-L-homocysteine + Phylloquinone in the cytosol. Demethylphylloquinone methyltransferase (EC 2.1.1.163), encoded by SGL_RS03195.

Biomass and maintenance functions
- 48.7499 H2O [cytosol] + 53.4862 ATP C10H12N5O13P3 [cytosol] + 0.000335 NADPH [cytosol] + 0.00011167 NADP+ [cytosol] + 0.23149 L-Aspartate [cytosol] + 4.4667e-05 NADH [cytosol] + 0.0017867 NAD+ [cytosol] + 0.03327 Putrescine [cytosol] + 0.13259 GTP C10H12N5O14P3 [cytosol] + 0.000279 Acetyl-CoA [cytosol] + 0.0034222 Beta-Carotene [cytosol] + 3.1267e-05 Malonyl CoA C24H33N7O19P3S [cytosol] + 0.0029056 Zeaxanthin [cytosol] + 0.0025182 Echinenone [cytosol] + 0.27871 L-Glutamate [cytosol] + 0.000223 S-Adenosyl-L-methionine [cytosol] + 0.0001675 CoA [cytosol] + 0.090279 L-Methionine [cytosol] + 0.000223 10-Formyltetrahydrofolate [cytosol] + 0.00022333 Riboflavin C17H20N4O6 [cytosol] + 0.00022333 5,6,7,8-Tetrahydrofolate [cytosol] + 0.01136 Ammonium [cytosol] + 0.39075 L-Alanine [cytosol] + 0.25602 L-Glutamine [cytosol] + 0.021191 Chlorophyll a [cytosol] + 0.000223 Adenosylcobalamin [cytosol] + 0.0030293 Co2+ [cytosol] + 0.0015338 Digalactosyl-diacylglycerol(n-C16 1) [cytosol] + 7.8137e-05 1,2-Diacyl-3-beta-D-galactosyl-sn-glycerol (n-C18 0) [cytosol] + 0.0003552 Digalactosyl-diacylglycerol(n-C18 0) [cytosol] + 0.00072349 1,2-Diacyl-3-beta-D-galactosyl-sn-glycerol (n-C18 1) [cytosol] + 0.00046418 Digalactosyl-diacylglycerol(n-C18 1) [cytosol] + 0.00072349 1,2-Diacyl-3-beta-D-galactosyl-sn-glycerol (n-C18 1) [cytosol] + 0.13735 UTP C9H11N2O15P3 [cytosol] + 0.00046418 Digalactosyl-diacylglycerol(n-C18 1) [cytosol] + 0.1241 CTP C9H12N3O14P3 [cytosol] + 0.0096572 1,2-Diacyl-3-beta-D-galactosyl-sn-glycerol (n-C18 2) [cytosol] + 0.0053017 Digalactosyl-diacylglycerol(n-C18 2) [cytosol] + 0.014397 1,2-Diacyl-3-beta-D-galactosyl-sn-glycerol (n-C18 3) [cytosol] + 0.011532 Digalactosyl-diacylglycerol(n-C18 3) [cytosol] + 7.2349e-05 1,2-Diacyl-3-beta-D-galactosyl-sn-glycerol (n-C18 3) [cytosol] + 0.00015136 Digalactosyl-diacylglycerol(n-C18 3) [cytosol] + 0.00043409 1,2-Diacyl-3-beta-D-galactosyl-sn-glycerol (n-C18 4) [cytosol] + 0.000223 Chorismate [cytosol] + 0.00062563 Digalactosyl-diacylglycerol(n-C18 4) [cytosol] + 0.045834 L-Cysteine [cytosol] + 0.23195 L-Arginine [cytosol] + 0.1926 L-Lysine [cytosol] + 0.18658 L-Asparagine [cytosol] + 0.33982 Glycine [cytosol] + 0.0002233 5,10-Methylenetetrahydrofolate [cytosol] + 0.21031 Glycogen C6H10O5 [cytosol] + 0.024022 DCTP C9H12N3O13P3 [cytosol] + 0.030329 1,2-Diacyl-3-beta-D-galactosyl-sn-glycerol (n-C16) [cytosol] + 0.020767 Digalactosyl-diacylglycerol(n-C16) [cytosol] + 0.0017653 1,2-Diacyl-3-beta-D-galactosyl-sn-glycerol (n-C16 1) [cytosol] + 0.000223 Reduced glutathione [cytosol] + 0.0075733 Magnesium [cytosol] + 0.006816 Fe2+ [cytosol] + 0.00022333 Protoheme C34H30FeN4O4 [cytosol] + 0.000223 Heme O C49H56FeN4O5 [cytosol] + 0.0002233 FAD [cytosol] + 0.000223 Heme A C49H55FeN4O6 [cytosol] + 0.085649 L-Histidine [cytosol] + 0.024092 DGTP C10H12N5O13P3 [cytosol] + 0.026402 DTTP C10H13N2O14P3 [cytosol] + 0.026311 DATP C10H12N5O12P3 [cytosol] + 0.0016142 Gamma-Carotene [cytosol] + 0.28889 L-Isoleucine [cytosol] + 0.23611 L-Proline [cytosol] + 0.26713 L-Serine [cytosol] + 0.52501 L-Leucine [cytosol] + 0.025228 Peptidoglycan subunit of Synechocystis sp. PCC8603 [periplasm] + 0.025228 Lipid A Disaccharide [cytosol] + 5.353e-05 Undecaprenyl diphosphate [cytosol] + 0.0079965 Phosphatidylglycerol (dihexadecanoyl, n-C16:0) [cytosol] + 0.000223 5-Methyltetrahydrofolate [cytosol] + 0.00013632 Phosphatidylglycerol (dihexadec-9-enoyl, n-C16:1) [cytosol] + 0.00027416 Phosphatidylglycerol (dioctadecanoyl, n-C18:0) [cytosol] + 0.00051025 Phosphatidylglycerol (dioctadec-11-enoyl, n-C18:1) [cytosol] + 0.00051025 Phosphatidylglycerol (dioctadec-9-enoyl, n-C18 1) [cytosol] + 0.0051823 Phosphatidylglycerol (dioctadec-9-12-dienoyl, n-C18 2) [cytosol] + 1e-06 Phosphatidylglycerol (dioctadec-6-9-12-trienoyl, n-C18 3) [cytosol] + 0.0012947 Phosphatidylglycerol (dioctadec-9-12-15-trienoyl, n-C18 3) [cytosol] + 0.003787 Sulfate [cytosol] + 1e-06 Phosphatidylglycerol (dioctadec-6-9-12-15-tetraenoyl, n-C18 4) [cytosol] + 0.18473 L-Phenylalanine [cytosol] + 0.31019 L-Valine [cytosol] + 0.0067443 Spermidine [cytosol] + 0.0016444 Phylloquinone [cytosol] + 0.023887 Sulfoquinovosyldiacylglycerol (n-C16 0) [cytosol] + 0.0027596 Sulfoquinovosyldiacylglycerol (n-C16 1) [cytosol] + 0.00025246 Sulfoquinovosyldiacylglycerol (n-C18 3) [cytosol] + 0.00052434 Sulfoquinovosyldiacylglycerol (n-C18 0) [cytosol] + 0.0030684 Sulfoquinovosyldiacylglycerol (n-C18 1) [cytosol] + 0.0030684 Sulfoquinovosyldiacylglycerol (n-C18 1) [cytosol] + 0.0081564 Sulfoquinovosyldiacylglycerol (n-C18 2) [cytosol] + 0.00034956 Sulfoquinovosyldiacylglycerol (n-C18 3) [cytosol] + 1e-06 Sulfoquinovosyldiacylglycerol (n-C18 4) [cytosol] + 0.003787 Sodium [cytosol] + 9.8267e-05 Succinyl-CoA [cytosol] + 0.25278 L-Threonine [cytosol] + 0.13426 L-Tyrosine [cytosol] + 1.4478e-05 Gamma-Tocopherol [cytosol] + 0.00026324 Alpha-Tocopherol [cytosol] + 0.00022376 Delta-Tocopherol [cytosol] + 1.4478e-05 Beta-Tocopherol [cytosol] + 0.1692 Potassium [cytosol] + 0.071297 L-Tryptophan [cytosol] + 0.0030293 Molybdate [cytosol] + 0.006816 Iron (Fe3+) [cytosol] + 0.003029 Manganese [cytosol] + 0.003008 Copper [cytosol] + 0.003008 Zinc [cytosol] + 0.004512 Calcium [cytosol] => 53.35 ADP C10H12N5O10P2 [cytosol] + 53.35 H+ [cytosol] + 0.63107 Diphosphate [cytosol] + 53.3462 Phosphate [cytosol]. Autotrophic Biomass Ecuation, no gene assigned.

Calvin cycle/Pentose phosphate pathway
- ATP C10H12N5O13P3 + D-Ribulose 5-phosphate => ADP C10H12N5O10P2 + H+ + D-Ribulose 1,5-bisphosphate in the cytosol. Phosphoribulokinase (EC 2.7.1.19), encoded by SGL_RS11625.

Photorespiration/Glyoxylate Degredation
- H+ + Oxalate => CO2 + Formate in the cytosol. Oxalate decarboxylase (EC 4.1.1.2), encoded by SGL_RS06890.

Amino acid metabolism: Cysteine and Methionine metabolism
- S-Adenosyl-L-methionine + DNA => H+ + S-Adenosyl-L-homocysteine + DNA 5-methylcytosine in the cytosol. DNA (cytosine-5-)-methyltransferase (EC 2.1.1.37), encoded by SGL_RS13525.

Glycogen and sucrose metabolism
- D-Fructose 6-phosphate + UDPglucose => H+ + UDP C9H11N2O12P2 + Sucrose 6-phosphate in the cytosol. Sucrose phosphate synthase (EC 2.4.1.14), encoded by SGL_RS16460.
- H2O + Sucrose 6-phosphate => Phosphate + Sucrose C12H22O11 in the cytosol. Sucrose-phosphate phosphatase (EC 3.1.3.24), encoded by SGL_RS11425.

Sterol Metabolism
- H+ + NADPH + 2 Farnesyl diphosphate => NADP+ + 2 Diphosphate + Squalene C30H50 in the cytosol. Squalene synthase (EC 2.5.1.21), encoded by SGL_RS16655.

Phenylalanine metabolism
- O2 + Phenylpyruvate => CO2 + 2-Hydroxyphenylacetate in the cytosol. Phenylpyruvate:oxygen oxidoreductase (hydroxylating,decarboxylating) (EC 1.13.11.27), encoded by SGL_RS15355.

Urea cycle/amino group metabolism
- H2O + L-Arginine => Urea CH4N2O + Ornithine in the cytosol. Arginase (EC 3.5.3.1), encoded by SGL_RS07800.

Steroid biosynthesis
- Squalene C30H50 => Diploptene in the cytosol. Squalene mutase (cyclizing) (EC 5.4.99.17), encoded by SGL_RS09110.
- H2O + Squalene C30H50 => Diplopterol in the cytosol. Squalene mutase (cyclizing) (EC 4.2.1.129), encoded by SGL_RS09110.

Vitamin B6 metabolism
- O2 + Pyridoxine <=> Hydrogen peroxide + Pyridoxal in the cytosol. Pyridoxine oxidase (EC 1.1.3.12, 1.4.3.5), encoded by SGL_RS10830.

Pyridoxine Metabolism
- 2 H2O + 0.5 O2 + Ammonium + Pyridoxal <=> 2 Hydrogen peroxide + Pyridoxamine in the cytosol. Pyridoxal oxidase (EC 1.4.3.5), encoded by SGL_RS10830.